Rpom_02 (C-CoMP-STC/rpom-fba): Phenylalanine metabolism
Organism: an organism or community that the file does not name
3 reactions.
The model file names no subsystems; reactions are grouped by the subsystem or pathway that their identifiers have in BiGG, VMH, KEGG or MetaCyc, so a group may be only a fragment of its pathway.

1. N-Benzoylglycine amidohydrolase (HIPPURATE-HYDROLASE-RXN), EC 3.5.1.32
   hippurate + H2O => benzoate + glycine  (cytosol)

2. L-Phenylalanine:2-oxoglutarate aminotransferase (PHEAMINOTRANS-RXN), EC 2.6.1.57
   L-glutamate + 3-phenyl-2-oxopropanoate <=> 2-oxoglutarate + L-phenylalanine  (cytosol)

3. Phenylpyruvate keto-enol-isomerase (PHENYLPYRUVATE-TAUTOMERASE-RXN), EC 5.3.2.1
   3-phenyl-2-oxopropanoate <=> enol-phenylpyruvate  (cytosol)